709 (emmaatlls/git_repository_emma): Fructose and mannose metabolism
Organism: an organism or community that the file does not name
5 reactions and 4 genes.
The model file names no subsystems; reactions are grouped by the subsystem or pathway that their identifiers have in BiGG, VMH, KEGG or MetaCyc, so a group may be only a fragment of its pathway.

reaction | equation | compartment | EC | gene rule | PMID
A6PAG | ATP + D-Galactose -> ADP + D-Galactose 6-phosphate + H+ | cytosol | - | BFONLB_05435 | -
A6PAG2 | ATP + Beta D-Galactose -> ADP + D-Galactose 6-phosphate + H+ | cytosol | - | BFONLB_05435 | -
D Fructose 1 phosphate D glyceraldehyde 3 phosphate lyase | D-Fructose 1-phosphate <-> Dihydroxyacetone phosphate + D-Glyceraldehyde | cytosol | 4.1.2.13 | BFONLB_06119 | -
Mannose 1 phosphate guanylyltransferase | GTP + H+ + D-Mannose 1-phosphate -> GDP-D-mannose + Diphosphate | cytosol | 2.7.7.13 | BFONLB_01444 | -
D sorbitol dehydrogenase  D fructose producing | NAD+ + D-Sorbitol -> D-Fructose + H+ + NADH | cytosol | 1.1.1.14, 1.1.1.15 | BFONLB_03382 | -

Genes: BFONLB_05435, BFONLB_06119, BFONLB_01444, BFONLB_03382